Glycolysis / Gluconeogenesis in an organism or community that the file does not name
Subsystem of Shuttleworthia_0 (cgj-tang/MAMBO_MCMC_run), a genome-scale metabolic model of an organism or community that the file does not name. It holds 14 reactions and 20 genes.
The model file names no subsystems; reactions are grouped by the subsystem or pathway that their identifiers have in BiGG, VMH, KEGG or MetaCyc, so a group may be only a fragment of its pathway.

reaction | equation | compartment | EC | gene rule | PMID
2-Phospho-D-glycerate hydro-lyase | 2-Phospho-D-glycerate <=> H2O + Phosphoenolpyruvate | cytosol_0 | 4.2.1.11 | kb|g.2652.peg.15 | -
ATP:pyruvate O2-phosphotransferase | ATP + Pyruvate <=> ADP + Phosphoenolpyruvate | cytosol_0 | 2.7.1.40 | kb|g.2652.peg.737 | -
alpha-D-Glucose 1-epimerase | D-Glucose <=> beta-D-Glucose | cytosol_0 | 5.1.3.3 | kb|g.2652.peg.139 | -
ATP:D-glucose 6-phosphotransferase | ATP + beta-D-Glucose <=> ADP + beta-D-Glucose 6-phosphate | cytosol_0 | 2.7.1.1, 2.7.1.2 | kb|g.2652.peg.408 | -
beta-D-Glucose 6-phosphate ketol-isomerase | beta-D-Glucose 6-phosphate <=> D-fructose-6-phosphate | cytosol_0 | 5.3.1.9 | (kb|g.2652.peg.945) or (kb|g.2652.peg.736) | -
alpha-D-Glucose 6-phosphate ketol-isomerase | D-glucose-6-phosphate <=> beta-D-Glucose 6-phosphate | cytosol_0 | 5.1.3.15, 5.3.1.9 | (kb|g.2652.peg.945) or (kb|g.2652.peg.736) | -
(S)-Lactate:NAD+ oxidoreductase | NAD + L-Lactate <=> NADH + Pyruvate + H+ | cytosol_0 | 1.1.1.27 | kb|g.2652.peg.473 | -
pyruvate:thiamin diphosphate acetaldehydetransferase | Pyruvate + TPP + H+ => CO2 + 2-Hydroxyethyl-ThPP | cytosol_0 | 1.2.4.1, 2.2.1.6, 4.1.1.1 | ((kb|g.2652.peg.937) or (kb|g.2652.peg.1876)) and ((kb|g.2652.peg.503) or (kb|g.2652.peg.1627)) | -
D-Glyceraldehyde-3-phosphate:NAD+ oxidoreductase(phosphorylating) | NAD + Phosphate + Glyceraldehyde3-phosphate <=> NADH + 1,3-Bisphospho-D-glycerate | cytosol_0 | 1.2.1.12, 1.2.1.59 | kb|g.2652.peg.1402 | -
ATP:3-phospho-D-glycerate 1-phosphotransferase | ATP + H+ + 3-Phosphoglycerate <=> ADP + 1,3-Bisphospho-D-glycerate | cytosol_0 | 2.7.2.3 | kb|g.2652.peg.1569 | -
Ethanol:NAD+ oxidoreductase | NAD + Ethanol <=> NADH + H+ + Acetaldehyde | cytosol_0 | 1.1.1.1, 1.1.1.71 | (kb|g.2652.peg.1831) or (kb|g.2652.peg.1376) | -
2-Phospho-D-glycerate 2,3-phosphomutase | 2-Phospho-D-glycerate <=> 3-Phosphoglycerate | cytosol_0 | 5.4.2.1, 5.4.2.11, 5.4.2.12 | (kb|g.2652.peg.961) or (kb|g.2652.peg.1701) | -
ATP:oxaloacetate carboxy-lyase (transphosphorylating) | ATP + Oxaloacetate + H+ => ADP + CO2 + Phosphoenolpyruvate | cytosol_0 | 4.1.1.49 | kb|g.2652.peg.1059 | -
D-Glyceraldehyde-3-phosphate ketol-isomerase | Glyceraldehyde3-phosphate <=> Glycerone-phosphate | cytosol_0 | 5.3.1.1 | (kb|g.2652.peg.1430) or (kb|g.2652.peg.561) | -